# Citrate cycle (TCA cycle) - Campylobacter jejuni subsp. jejuni 81-176
KEGG pathway cjj00020
Organism: Campylobacter jejuni subsp. jejuni 81-176 (Prokaryotes > Bacteria > Campylobacterota > Campylobacter)
The steps and any description are KEGG's general ones. This genome's genes are matched to them by orthology.
Class: Metabolism > Carbohydrate metabolism

The citrate cycle (TCA cycle, Krebs cycle) is an important aerobic pathway for the final steps of the oxidation of carbohydrates and fatty acids. The cycle starts with acetyl-CoA, the activated form of acetate, derived from glycolysis and pyruvate oxidation for carbohydrates and from beta oxidation of fatty acids. The two-carbon acetyl group in acetyl-CoA is transferred to the four-carbon compound of oxaloacetate to form the six-carbon compound of citrate. In a series of reactions two carbons in citrate are oxidized to CO2 and the reaction pathway supplies NADH for use in the oxidative phosphorylation and other metabolic processes. The pathway also supplies important precursor metabolites including 2-oxoglutarate. At the end of the cycle the remaining four-carbon part is transformed back to oxaloacetate. According to the genome sequence data, many organisms seem to lack genes for the full cycle, but contain genes for specific segments.

[Citrate cycle, first carbon oxidation, oxaloacetate => 2-oxoglutarate (module M00010, complete in this genome)]
1. Oxaloacetate + Acetyl-CoA <=> Citrate. Citrate + CoA <=> Acetyl-CoA + H2O + Oxaloacetate (R00351, EC 2.3.3.1). Catalysed by citrate synthase: gltA (CJJ81176_1675).
2. Citrate <=> Isocitrate. Citrate <=> cis-Aconitate + H2O (R01325, EC 4.2.1.3). Catalysed by aconitate hydratase 2 / 2-methylisocitrate dehydratase: acnB (CJJ81176_0852). Then: Isocitrate <=> cis-Aconitate + H2O (R01900, EC 4.2.1.3). Catalysed by aconitate hydratase 2 / 2-methylisocitrate dehydratase: acnB. Alternatively: Citrate <=> Isocitrate (R01324, EC 4.2.1.3). Catalysed by aconitate hydratase 2 / 2-methylisocitrate dehydratase: acnB.
3. Isocitrate => 2-Oxoglutarate. Isocitrate + NADP+ <=> Oxalosuccinate + NADPH + H+ (R01899, EC 1.1.1.42). Catalysed by isocitrate dehydrogenase: icd (CJJ81176_0556). Then: Oxalosuccinate <=> 2-Oxoglutarate + CO2 (R00268, EC 1.1.1.42). Catalysed by isocitrate dehydrogenase: icd. Alternatively: Isocitrate + NADP+ <=> 2-Oxoglutarate + CO2 + NADPH + H+ (R00267, EC 1.1.1.42). Catalysed by isocitrate dehydrogenase: icd.

[Citrate cycle (TCA cycle, Krebs cycle) (module M00009, partly present)]
1. Acetyl-CoA + Oxaloacetate <=> Citrate. Reaction R00351 (gltA), as in step 1 of module M00010.
2. Citrate <=> Isocitrate. Reaction R01325 (acnB), as in step 2 of module M00010. Then: Reaction R01900 (acnB), as in step 2 of module M00010. Alternatively: Reaction R01324 (acnB), as in step 2 of module M00010.
3. Isocitrate => 2-Oxoglutarate. Reaction R01899 (icd), as in step 3 of module M00010. Then: Reaction R00268 (icd), as in step 3 of module M00010. Alternatively: Reaction R00267 (icd), as in step 3 of module M00010.
4. 2-Oxoglutarate + Enzyme N6-(lipoyl)lysine => [Dihydrolipoyllysine-residue succinyltransferase] S-succinyldihydrolipoyllysine. Reaction R00621 then R03316 or R01700. No gene is listed for this step.
5. [Dihydrolipoyllysine-residue succinyltransferase] S-succinyldihydrolipoyllysine <=> Succinyl-CoA + Enzyme N6-(dihydrolipoyl)lysine. Reaction R02570. No gene is listed for this step.
6. Enzyme N6-(dihydrolipoyl)lysine <=> Enzyme N6-(lipoyl)lysine. Reaction R07618. No gene is listed for this step.
* Alternative to steps 4-5: 2-Oxoglutarate <=> Succinyl-CoA. 2 Reduced ferredoxin + Succinyl-CoA + CO2 + 2 H+ <=> 2 Oxidized ferredoxin + 2-Oxoglutarate + CoA (R01197, EC 1.2.7.11, 1.2.7.3). Catalysed by 2-oxoglutarate/2-oxoacid ferredoxin oxidoreductase subunit alpha: oorA (CJJ81176_0561); 2-oxoglutarate/2-oxoacid ferredoxin oxidoreductase subunit beta: oorB (CJJ81176_0562); 2-oxoglutarate ferredoxin oxidoreductase subunit delta: oorD (CJJ81176_0560); 2-oxoglutarate ferredoxin oxidoreductase subunit gamma: oorC (CJJ81176_0563).
7. Succinyl-CoA <=> Succinate. ATP + Succinate + CoA <=> ADP + Orthophosphate + Succinyl-CoA (R00405, EC 6.2.1.5). Catalysed by succinyl-CoA synthetase alpha subunit: sucD (CJJ81176_0559); succinyl-CoA synthetase beta subunit: sucC (CJJ81176_0558).
8. Succinate <=> Fumarate. Quinone + Succinate <=> Hydroquinone + Fumarate (R02164, EC 1.3.5.1). Catalysed by succinate dehydrogenase flavoprotein subunit: frdA (CJJ81176_0433); succinate dehydrogenase iron-sulfur subunit: sdhB (CJJ81176_0464); succinate dehydrogenase cytochrome b subunit: sdhC (CJJ81176_0465); succinate dehydrogenase iron-sulfur subunit: frdB (CJJ81176_0434); succinate dehydrogenase subunit C: frdC (CJJ81176_0432).
9. Fumarate <=> (S)-Malate. (S)-Malate <=> Fumarate + H2O (R01082, EC 4.2.1.2). Catalysed by fumarate hydratase, class II: fumC (CJJ81176_1366).
10. (S)-Malate => Oxaloacetate. (S)-Malate + NAD+ <=> Oxaloacetate + NADH + H+ (R00342, EC 1.1.1.37). Catalysed by malate dehydrogenase: mdh (CJJ81176_0557). Alternatively: (S)-Malate + Quinone <=> Oxaloacetate + Hydroquinone (R00361, EC 1.1.5.4). Catalysed by malate dehydrogenase (quinone): CJJ81176_0416.

[Further reactions]
* Pyruvate <=> Acetyl-CoA. 2 Reduced ferredoxin + Acetyl-CoA + CO2 + 2 H+ <=> 2 Oxidized ferredoxin + Pyruvate + CoA (R01196, EC 1.2.7.1, 1.2.7.11). Catalysed by 2-oxoglutarate/2-oxoacid ferredoxin oxidoreductase subunit alpha: oorA; 2-oxoglutarate/2-oxoacid ferredoxin oxidoreductase subunit beta: oorB; pyruvate-ferredoxin/flavodoxin oxidoreductase: CJJ81176_1469.
* Oxaloacetate => Phosphoenolpyruvate. ATP + Oxaloacetate <=> ADP + Phosphoenolpyruvate + CO2 (R00341, EC 4.1.1.49). Catalysed by phosphoenolpyruvate carboxykinase (ATP): pckA (CJJ81176_0939).
* Pyruvate => Oxaloacetate. ATP + Pyruvate + HCO3- <=> ADP + Orthophosphate + Oxaloacetate (R00344, EC 6.4.1.1). Catalysed by pyruvate carboxylase subunit A: accC-1 (CJJ81176_1056); pyruvate carboxylase subunit B: CJJ81176_0940.

[Compounds on the reference map, across all species]
Pyruvate; Acetyl-CoA; 2-Oxoglutarate; Oxaloacetate; Succinate; Thiamin diphosphate; Phosphoenolpyruvate; Succinyl-CoA; Fumarate; (S)-Malate; Citrate; Isocitrate; cis-Aconitate; 2-(alpha-Hydroxyethyl)thiamine diphosphate; Oxalosuccinate; 3-Carboxy-1-hydroxypropyl-ThPP; Enzyme N6-(lipoyl)lysine; Enzyme N6-(dihydrolipoyl)lysine; [Dihydrolipoyllysine-residue succinyltransferase] S-succinyldihydrolipoyllysine; [Dihydrolipoyllysine-residue acetyltransferase] S-acetyldihydrolipoyllysine

[Modules complete in this genome]
* Citrate cycle, first carbon oxidation, oxaloacetate => 2-oxoglutarate (M00010)
* Gluconeogenesis, oxaloacetate => fructose-6P (M00003)
* Pyruvate oxidation, pyruvate => acetyl-CoA (M00307)

[Related pathways]
* Glycolysis / Gluconeogenesis; Fatty acid biosynthesis; Oxidative phosphorylation; Arginine biosynthesis; Alanine, aspartate and glutamate metabolism; Valine, leucine and isoleucine degradation; Tyrosine metabolism; D-Amino acid metabolism; Glyoxylate and dicarboxylate metabolism
